One subsystem of Path2Models BMID000000142152, a genome-scale metabolic model of Helicobacter pylori (strain F30): 6 reactions and 6 genes.
The model assigns no subsystems; reactions are grouped by the KEGG pathway of their KEGG reaction, so a group may be only a fragment of its pathway. Arrows are two-way because the pipeline did not curate directions.

1. UDP-N-acetylmuramoyl-L-alanine:D-glutamate ligase(ADP-forming), EC 6.3.2.9
   H(+) + ADP + phosphate + UDP-N-acetylmuramoyl-L-alanyl-D-glutamate(4-) <=> UDP-N-acetylmuramoyl-L-alaninate(3-) + ATP + D-glutamate  (intracellular)
   Genes: HPF30_0827
   KEGG R02783

2. glutamate racemase, EC 5.1.1.3
   L-glutamate <=> D-glutamate  (intracellular)
   Genes: HPF30_0777
   KEGG R00260

3. UDP-N-acetylmuramate:L-alanine ligase (ADP-forming), EC 6.3.2.8
   H(+) + UDP-N-acetylmuramoyl-L-alaninate(3-) + ADP + phosphate <=> ATP + L-alanine zwitterion + UDP-N-acetyl-alpha-D-muramate  (intracellular)
   Genes: HPF30_0703
   KEGG R03193

4. L-Glutamine amidohydrolase, EC 1.4.1.13, 1.4.7.1, 3.5.1.2, 3.5.1.38, 4.3.3.6, 6.3.5.4, 6.3.5.5
   H2O + L-glutamine zwitterion <=> NH4(+) + L-glutamate  (intracellular)
   Genes: HPF30_0812
   KEGG R00256

5. L-Glutamate:NADP+ oxidoreductase (deaminating), EC 1.4.1.13, 1.4.1.2, 1.4.1.3, 1.4.1.4
   H2O + NADP(+) + L-glutamate <=> H(+) + NH4(+) + 2-oxoglutarate + NADPH  (intracellular)
   Genes: HPF30_0313 or HPF30_0659
   KEGG R00248

6. L-glutamate:NAD+ oxidoreductase (deaminating), EC 1.4.1.2, 1.4.1.3, 1.4.1.4
   H2O + NAD(+) + L-glutamate <=> H(+) + NADH(2-) + NH4(+) + 2-oxoglutarate  (intracellular)
   Genes: HPF30_0313 or HPF30_0659
   KEGG R00243

Subsystem: D-Glutamine and D-glutamate metabolism